One subsystem of lane122s000521_bin.1.s (franciscozorrilla/soil_auxo), a genome-scale metabolic model of an organism or community that the file does not name: 4 reactions and 1 gene.
The model file names no subsystems; reactions are grouped by the subsystem or pathway that their identifiers have in BiGG, VMH, KEGG or MetaCyc, so a group may be only a fragment of its pathway.

- Galactomannan(n=4 repeat units mannose, alpha-1,4 man) + 3 H2O -> D-Galactose + 3 D-Mannose in the cytosol. Hydrolysis of galactomannan, encoded by NODE_5_length_284502_cov_90_613058_182. MetaNetX MNXR99988.
- Galactomannan(n=6 repeat units mannose, alpha-1,4 man) + 5 H2O -> 2 D-Galactose + 4 D-Mannose in the cytosol. Hydrolysis of galactomannan, encoded by NODE_5_length_284502_cov_90_613058_182. MetaNetX MNXR99990.
- Glucomannan (n=4 repeat units, glc beta-1,4 man) + 3 H2O -> D-Glucose + 3 D-Mannose in the cytosol. Hydrolysis of glucomannan, encoded by NODE_5_length_284502_cov_90_613058_182. MetaNetX MNXR100181.
- Glucomannan (n=6 repeat units, glc beta-1,4 man) + 5 H2O -> 2 D-Glucose + 4 D-Mannose in the cytosol. Hydrolysis of glucomannan, encoded by NODE_5_length_284502_cov_90_613058_182. MetaNetX MNXR100183.

Subsystem: Mannan Metabolism